# Cardiolipin Biosynthesis CL(16:0/18:0/16:1(9Z)/16:1(9Z)) (SMP0092581, PW093602)

Organism: Rattus norvegicus
Category: Metabolic

## Steps
1. NADH + Dihydroxyacetone phosphate + Hydrogen Ion => NAD + Glycerol 3-phosphate; catalysed by Glycerol-3-phosphate dehydrogenase [NAD(+)], cytoplasmic (Gpd1l)
2. Palmityl-CoA + Glycerol 3-phosphate => Coenzyme A + LPA(16:0/0:0); catalysed by Glycerol-3-phosphate acyltransferase 2, mitochondrial (Gpat2)
3. Stearoyl-CoA + LPA(16:0/0:0) => Coenzyme A + PA(16:0/18:0); catalysed by 1-acylglycerol-3-phosphate O-acyltransferase 1
4. Transport: PA(16:0/18:0) [Mitochondrial Outer Membrane] => PA(16:0/18:0) [Mitochondrial Inner Membrane]
5. Cytidine triphosphate + PA(16:0/18:0) => CDP-DG(16:0/18:0) + Pyrophosphate; catalysed by Phosphatidate cytidylyltransferase (Cds2); EC 2.7.7.41
6. CDP-DG(16:0/18:0) + Glycerol 3-phosphate => Cytidine monophosphate + PGP(16:0/18:0); catalysed by CDP-diacylglycerol--glycerol-3-phosphate 3-phosphatidyltransferase (Pgs1); EC 2.7.8.5
7. Water + PGP(16:0/18:0) => PG(16:0/18:0) + Phosphate; catalysed by Phosphatidylglycerophosphatase and protein-tyrosine phosphatase 1 (Ptpmt1)
8. PG(16:0/18:0) + CDP-DG(16:1(9Z)/16:1(9Z)) => Cytidine monophosphate + CL(16:0/18:0/16:1(9Z)/16:1(9Z)); catalysed by Cardiolipin synthase (CMP-forming) (Crls1)

## Linked pathways
Glycolysis via Dihydroxyacetone phosphate

## Proteins
Phosphatidate cytidylyltransferase (Cds2, G3V8W2); Phosphatidylglycerophosphatase and protein-tyrosine phosphatase 1 (Ptpmt1, G3V7B6); CDP-diacylglycerol--glycerol-3-phosphate 3-phosphatidyltransferase (Pgs1, D4A5W8); Cardiolipin synthase (CMP-forming) (Crls1, Q5U2V5); Glycerol-3-phosphate dehydrogenase [NAD(+)] (Gpd1l, D3ZAP9); Glycerol-3-phosphate acyltransferase 2, mitochondrial (Gpat2, D3ZI76); 1-acylglycerol-3-phosphate O-acyltransferase 1

## Metabolites
CDP-DG(16:0/18:0); CDP-DG(16:1(9Z)/16:1(9Z)); CL(16:0/18:0/16:1(9Z)/16:1(9Z)); Coenzyme A; Cytidine monophosphate; Cytidine triphosphate; Dihydroxyacetone phosphate; Glycerol 3-phosphate; Hydrogen Ion; LPA(16:0/0:0); NAD; NADH; PA(16:0/18:0); PG(16:0/18:0); PGP(16:0/18:0); Palmityl-CoA; Phosphate; Pyrophosphate; Stearoyl-CoA; Water

## Description
Cardiolipin (CL) is an important component of the inner mitochondrial membrane where it constitutes about 20% of the total lipid composition. It is essential for the optimal function of numerous enzymes that are involved in mitochondrial energy metabolism (Wikipedia). Cardiolipin biosynthesis occurs mainly in the mitochondria, but there also exists an alternative synthesis route for CDP-diacylglycerol that takes place in the endoplasmic reticulum. This second route may supplement this pathway. All membrane-localized enzymes are coloured dark green in the image. First, dihydroxyacetone phosphate (or glycerone phosphate) from glycolysis is used by the cytosolic enzyme glycerol-3-phosphate dehydrogenase [NAD(+)] to synthesize sn-glycerol 3-phosphate. Second, the mitochondrial outer membrane enzyme glycerol-3-phosphate acyltransferase esterifies an acyl-group to the sn-1 position of sn-glycerol 3-phosphate to form 1-acyl-sn-glycerol 3-phosphate (lysophosphatidic acid or LPA). Third, the enzyme 1-acyl-sn-glycerol-3-phosphate acyltransferase converts LPA into phosphatidic acid (PA or 1,2-diacyl-sn-glycerol 3-phosphate) by esterifying an acyl-group to the sn-2 position of the glycerol backbone. PA is then transferred to the inner mitochondrial membrane to continue cardiolipin synthesis. Fourth, magnesium-dependent phosphatidate cytidylyltransferase catalyzes the conversion of PA into CDP-diacylglycerol. Fifth, CDP-diacylglycerol--glycerol-3-phosphate 3-phosphatidyltransferase synthesizes phosphatidylglycerophosphate (PGP). Sixth, phosphatidylglycerophosphatase and protein-tyrosine phosphatase dephosphorylates PGP to form phosphatidylglycerol (PG). Last, cardiolipin synthase catalyzes the synthesis of cardiolipin by transferring a phosphatidyl group from a second CDP-diacylglycerol to PG. It requires a divalent metal cation cofactor.